A KEGG organism pathway
Organism: Janthinobacterium sp. Marseille (Prokaryotes > Bacteria > Betaproteobacteria > Janthinobacterium)
Projected from a reference pathway through KEGG orthologs, so not all of it need apply to this organism.
Only part of this genome's gene assignments is listed here.

Reactions:
5-Fluoromuconolactone => 2-Maleylacetate. 5-Fluoromuconolactone + H2O <=> 2-Maleylacetate + Hydrofluoric acid (R08120, EC 3.1.1.45). Catalysed by carboxymethylenebutenolidase: mma_0324.
4-Fluoromuconolactone => 2-Maleylacetate. 4-Fluoromuconolactone + H2O <=> 2-Maleylacetate + Hydrofluoric acid (R08121, EC 3.1.1.45). Catalysed by carboxymethylenebutenolidase: mma_0324.

This pathway is Fluorobenzoate degradation - Janthinobacterium sp. Marseille.
KEGG pathway mms00364
Class: Metabolism > Xenobiotics biodegradation and metabolism
